Arachidonic acid metabolism - Massilia sp. YMA4
KEGG pathway masy00590
Organism: Massilia sp. YMA4 (Prokaryotes > Bacteria > Betaproteobacteria > Massilia)
Genes are placed on KEGG's reference pathway by orthology. The organism may not use every step.
Class: Metabolism > Lipid metabolism

[Reactions]
* Phosphatidylcholine <=> Arachidonate. Phosphatidylcholine + H2O <=> 1-Acyl-sn-glycero-3-phosphocholine + Arachidonate (R01317, EC 3.1.1.4). Catalysed by phospholipase A1/A2: DPH57_06605.
* Leukotriene A4 => Leukotriene B4. Leukotriene A4 + H2O <=> Leukotriene B4 (R03057, EC 3.3.2.6). Catalysed by leukotriene-A4 hydrolase: DPH57_22530.
